A KEGG organism pathway
Organism: Yersinia pestis D182038 (Prokaryotes > Bacteria > Enterobacteria > Yersinia) (part 5 of 8)
Genes are placed on KEGG's reference pathway by orthology. The organism may not use every step.

Reaction sequence 80 (genes listed for only part of it)
Step 2: IMP <=> Inosine. IMP + H2O <=> Inosine + Orthophosphate (R01126, EC 3.1.3.5, 3.1.3.-). Catalysed by 5'-nucleotidase: YPD8_2295; 5'/3'-nucleotidase: YPD8_2941; 5'-nucleotidase / UDP-sugar diphosphatase: YPD8_2704; GMP/IMP 5'-nucleotidase: YPD8_0128.
Step 3: From the substrate of step 1: AMP <=> Adenosine. AMP + H2O <=> Adenosine + Orthophosphate (R00183, EC 3.1.3.5). Catalysed by 5'-nucleotidase: YPD8_2295; 5'/3'-nucleotidase: YPD8_2941; 5'-nucleotidase / UDP-sugar diphosphatase: YPD8_2704.
Step 4: Adenosine <=> Inosine. Adenosine + H2O <=> Inosine + Ammonia (R01560, EC 3.5.4.4). Catalysed by purine-nucleoside/S-methyl-5'-thioadenosine phosphorylase / adenosine deaminase: YPD8_2864.
Step 5: Inosine <=> Hypoxanthine. Inosine + Orthophosphate <=> Hypoxanthine + alpha-D-Ribose 1-phosphate (R01863, EC 2.4.2.1). Catalysed by purine-nucleoside phosphorylase: xapA (YPD8_1107); purine-nucleoside phosphorylase: deoD (YPD8_0380); purine-nucleoside/S-methyl-5'-thioadenosine phosphorylase / adenosine deaminase: YPD8_2864.
Step 6: Hypoxanthine <=> Xanthine. Reaction R01768 or R01769. No gene is listed for this step.
Step 7: Xanthine <=> Urate. Reaction R02103 or R02107. No gene is listed for this step.

Reaction sequence 81 (genes listed for only part of it)
Step 1: L-Glutamate <=> 4-Aminobutanoate. Reaction R00261. No gene is listed for this step.
Step 2: 4-Aminobutanoate <=> Succinate semialdehyde. 4-Aminobutanoate + 2-Oxoglutarate <=> Succinate semialdehyde + L-Glutamate (R01648, EC 2.6.1.19). Catalysed by 4-aminobutyrate aminotransferase: goaG (YPD8_2457).
Step 3: Succinate semialdehyde <=> Succinate. Succinate semialdehyde + NAD+ + H2O <=> Succinate + NADH + H+ (R00713, EC 1.2.1.16). Catalysed by succinate-semialdehyde dehydrogenase / glutarate-semialdehyde dehydrogenase: YPD8_1005, gabD (YPD8_3167). Alternatively: Succinate semialdehyde + NADP+ + H2O <=> Succinate + NADPH + H+ (R00714, EC 1.2.1.16, 1.2.1.79). Catalysed by succinate-semialdehyde dehydrogenase / glutarate-semialdehyde dehydrogenase: YPD8_1005, gabD.

Reaction sequence 82 (genes listed for only part of it)
Step 1: L-Arginine <=> Agmatine. L-Arginine <=> Agmatine + CO2 (R00566, EC 4.1.1.19). Catalysed by arginine decarboxylase: YPD8_1078; arginine decarboxylase: speA (YPD8_0749).
Step 2: Agmatine <=> Putrescine. Reaction R01157. No gene is listed for this step.
Step 3: New starting compound: S-Adenosyl-L-methionine <=> S-Adenosylmethioninamine. S-Adenosyl-L-methionine + H+ <=> S-Adenosylmethioninamine + CO2 (R00178, EC 4.1.1.50). Catalysed by S-adenosylmethionine decarboxylase: speD (YPD8_2996).
Step 4: S-Adenosylmethioninamine + Putrescine <=> Spermidine. S-Adenosylmethioninamine + Putrescine <=> 5'-Methylthioadenosine + Spermidine (R01920, EC 2.5.1.16). Catalysed by spermidine synthase: speE (YPD8_2995).

Reaction sequence 83 (genes listed for only part of it)
Step 1: Tetrahydrofolate <=> 5,10-Methylenetetrahydrofolate. 5,10-Methylenetetrahydrofolate + Glycine + H2O <=> Tetrahydrofolate + L-Serine (R00945, EC 2.1.2.1). Catalysed by glycine hydroxymethyltransferase: glyA (YPD8_2404).
Step 2: 5,10-Methylenetetrahydrofolate <=> 5,10-Methenyltetrahydrofolate. 5,10-Methylenetetrahydrofolate + NADP+ <=> 5,10-Methenyltetrahydrofolate + NADPH (R01220, EC 1.5.1.5). Catalysed by methylenetetrahydrofolate dehydrogenase (NADP+) / methenyltetrahydrofolate cyclohydrolase: folD (YPD8_2475).
Step 3: 5,10-Methenyltetrahydrofolate <=> 10-Formyltetrahydrofolate. 5,10-Methenyltetrahydrofolate + H2O <=> 10-Formyltetrahydrofolate + H+ (R01655, EC 3.5.4.9). Catalysed by methylenetetrahydrofolate dehydrogenase (NADP+) / methenyltetrahydrofolate cyclohydrolase: folD.
Step 4: 10-Formyltetrahydrofolate <=> Tetrahydrofolate. Reaction R00943. No gene is listed for this step.

Reaction sequence 84 (genes listed for only part of it)
Step 1: Pyruvate <=> (R)-2-Methylmalate. Reaction R07399. No gene is listed for this step.
Step 2: (R)-2-Methylmalate <=> 2-Methylmaleate. (R)-2-Methylmalate <=> 2-Methylmaleate + H2O (R03896, EC 4.2.1.35). Catalysed by 3-isopropylmalate/(R)-2-methylmalate dehydratase large subunit: leuC; 3-isopropylmalate/(R)-2-methylmalate dehydratase small subunit: leuD.
Step 3: 2-Methylmaleate <=> D-erythro-3-Methylmalate. 2-Methylmaleate + H2O <=> D-erythro-3-Methylmalate (R03898, EC 4.2.1.35). Catalysed by 3-isopropylmalate/(R)-2-methylmalate dehydratase large subunit: leuC; 3-isopropylmalate/(R)-2-methylmalate dehydratase small subunit: leuD.
Step 4: D-erythro-3-Methylmalate <=> 2-Oxobutanoate. 2-Oxobutanoate + CO2 + NADH + H+ <=> D-erythro-3-Methylmalate + NAD+ (R00994, EC 1.1.1.85). Catalysed by 3-isopropylmalate dehydrogenase: YPD8_0467.

Reaction sequence 85 (genes listed for only part of it)
Step 1: L-Methionine <=> S-Adenosyl-L-methionine. Orthophosphate + Diphosphate + S-Adenosyl-L-methionine <=> ATP + L-Methionine + H2O (R00177, EC 2.5.1.6). Catalysed by S-adenosylmethionine synthetase: metK (YPD8_0748).
Step 2: S-Adenosyl-L-methionine <=> S-Adenosyl-L-homocysteine. Reaction R10404. No gene is listed for this step.
Step 3: S-Adenosyl-L-homocysteine <=> S-Ribosyl-L-homocysteine. S-Adenosyl-L-homocysteine + H2O <=> S-Ribosyl-L-homocysteine + Adenine (R00194, EC 3.2.2.9). Catalysed by adenosylhomocysteine nucleosidase: mtn (YPD8_2965).
Step 4: S-Ribosyl-L-homocysteine <=> L-Homocysteine. S-Ribosyl-L-homocysteine <=> (S)-4,5-Dihydroxypentane-2,3-dione + L-Homocysteine (R01291, EC 4.4.1.21). Catalysed by S-ribosylhomocysteine lyase: luxS (YPD8_2887).
Step 5: L-Homocysteine <=> L-Cystathionine. Reaction R10305. No gene is listed for this step.
Step 6: L-Cystathionine <=> L-Cysteine. Reaction R01001. No gene is listed for this step.

Reaction sequence 86 (genes listed for only part of it)
Step 1: 5-(2-Hydroxyethyl)-4-methylthiazole <=> 4-Methyl-5-(2-phosphooxyethyl)thiazole. Reaction R04448. No gene is listed for this step.
Step 2: New starting compound: 4-Amino-5-hydroxymethyl-2-methylpyrimidine <=> 4-Amino-2-methyl-5-(phosphooxymethyl)pyrimidine. ATP + 4-Amino-5-hydroxymethyl-2-methylpyrimidine <=> ADP + 4-Amino-2-methyl-5-(phosphooxymethyl)pyrimidine (R03471, EC 2.7.1.49). Catalysed by hydroxymethylpyrimidine/phosphomethylpyrimidine kinase: thiD.
Step 3: 4-Amino-2-methyl-5-(phosphooxymethyl)pyrimidine <=> 4-Amino-5-hydroxymethyl-2-methylpyrimidine diphosphate. Reaction R04509 (thiD), as in step 7 of reaction sequence 74.
Step 4: 4-Amino-5-hydroxymethyl-2-methylpyrimidine diphosphate + 4-Methyl-5-(2-phosphooxyethyl)thiazole <=> Thiamin monophosphate. 4-Amino-5-hydroxymethyl-2-methylpyrimidine diphosphate + 4-Methyl-5-(2-phosphooxyethyl)thiazole <=> Diphosphate + Thiamin monophosphate (R03223, EC 2.5.1.3). Catalysed by thiamine-phosphate pyrophosphorylase: YPD8_3292.

Reaction sequence 87 (genes listed for only part of it)
Step 1: Dimethylallyl diphosphate + Isopentenyl diphosphate <=> Geranyl diphosphate. Dimethylallyl diphosphate + Isopentenyl diphosphate <=> Diphosphate + Geranyl diphosphate (R01658, EC 2.5.1.1). Catalysed by farnesyl diphosphate synthase: ispA (YPD8_2774).
Step 2: Geranyl diphosphate + Isopentenyl diphosphate <=> trans,trans-Farnesyl diphosphate. Geranyl diphosphate + Isopentenyl diphosphate <=> Diphosphate + trans,trans-Farnesyl diphosphate (R02003, EC 2.5.1.10). Catalysed by farnesyl diphosphate synthase: ispA.
Step 3: trans,trans-Farnesyl diphosphate + Isopentenyl diphosphate <=> Geranylgeranyl diphosphate. Reaction R02061. No gene is listed for this step.

Reaction sequence 88 (genes listed for only part of it)
Step 1: L-Histidine <=> D-Histidine. Reaction R12313. No gene is listed for this step.
Step 2: D-Histidine <=> (2S)-2-Amino-4-{[(1R)-1-carboxy-2-(1H-imidazol-4-yl)ethyl]amino}butanoate. S-Adenosyl-L-methionine + D-Histidine <=> (2S)-2-Amino-4-{[(1R)-1-carboxy-2-(1H-imidazol-4-yl)ethyl]amino}butanoate + 5'-Methylthioadenosine (R12341, EC 2.5.1.152). Catalysed by histidine 2-aminobutanoyltransferase: YPD8_0954.
Step 3: (2S)-2-Amino-4-{[(1R)-1-carboxy-2-(1H-imidazol-4-yl)ethyl]amino}butanoate <=> Staphylopine. Staphylopine + NADP+ + H2O <=> (2S)-2-Amino-4-{[(1R)-1-carboxy-2-(1H-imidazol-4-yl)ethyl]amino}butanoate + Pyruvate + NADPH + H+ (R12237, EC 1.5.1.52). Catalysed by staphylopine/pseudopaline/yersinopine dehydrogenase: YPD8_0953.

Reaction sequence 89 (genes listed for only part of it)
Step 1: GMP <=> Guanosine. GMP + H2O <=> Guanosine + Orthophosphate (R01227, EC 3.1.3.5, 3.1.3.-). Catalysed by 5'-nucleotidase: YPD8_2295; 5'/3'-nucleotidase: YPD8_2941; 5'-nucleotidase / UDP-sugar diphosphatase: YPD8_2704; GMP/IMP 5'-nucleotidase: YPD8_0128.
Step 2: Guanosine <=> Guanine. Guanosine + Orthophosphate <=> Guanine + alpha-D-Ribose 1-phosphate (R02147, EC 2.4.2.1). Catalysed by purine-nucleoside phosphorylase: xapA; purine-nucleoside phosphorylase: deoD; purine-nucleoside/S-methyl-5'-thioadenosine phosphorylase / adenosine deaminase: YPD8_2864.
Step 3: Guanine <=> Xanthine. Reaction R01676. No gene is listed for this step.
Step 4: Xanthine <=> Urate. Reaction R02103 or R02107. No gene is listed for this step.

Reaction sequence 90 (genes listed for only part of it)
Step 1: Sedoheptulose 7-phosphate <=> D-glycero-alpha-D-manno-Heptose 7-phosphate (R09769, EC 5.3.1.28). Catalysed by D-sedoheptulose 7-phosphate isomerase: gmhA.
Step 2: D-glycero-alpha-D-manno-Heptose 7-phosphate <=> D-glycero-alpha-D-manno-Heptose 1,7-bisphosphate. Reaction R09770. No gene is listed for this step.
Step 3: D-glycero-alpha-D-manno-Heptose 1,7-bisphosphate <=> D-glycero-alpha-D-manno-Heptose 1-phosphate. D-glycero-alpha-D-manno-Heptose 1,7-bisphosphate + H2O <=> D-glycero-alpha-D-manno-Heptose 1-phosphate + Orthophosphate (R09771, EC 3.1.3.83). Catalysed by D-glycero-D-manno-heptose 1,7-bisphosphate phosphatase: YPD8_1241.
Step 4: D-glycero-alpha-D-manno-Heptose 1-phosphate <=> GDP-D-glycero-alpha-D-manno-heptose. Reaction R09772. No gene is listed for this step.

Further reactions
3-Hydroxypropionyl-CoA <=> Propenoyl-CoA. 3-Hydroxypropionyl-CoA <=> Propenoyl-CoA + H2O (R03045, EC 4.2.1.17). Catalysed by 3-hydroxyacyl-CoA dehydrogenase / enoyl-CoA hydratase / 3-hydroxybutyryl-CoA epimerase: faoA; 3-hydroxyacyl-CoA dehydrogenase / enoyl-CoA hydratase / 3-hydroxybutyryl-CoA epimerase / enoyl-CoA isomerase: fadB.
Propenoyl-CoA <=> Propanoyl-CoA. Propanoyl-CoA + NADP+ <=> Propenoyl-CoA + NADPH + H+ (R00919, EC 1.3.1.-). Catalysed by acrylyl-CoA reductase (NADPH): YPD8_3190.
(3S)-Citramalyl-CoA <=> Acetyl-CoA + Pyruvate (R00237, EC 4.1.3.25). Catalysed by (S)-citramalyl-CoA lyase: YPD8_1853.
Acetaldehyde <=> Acetyl-CoA. Acetaldehyde + CoA + NAD+ <=> Acetyl-CoA + NADH + H+ (R00228, EC 1.2.1.10). Catalysed by acetaldehyde dehydrogenase / alcohol dehydrogenase: adhE (YPD8_1632).
3-Oxo-OPC8-CoA <=> OPC6-CoA. OPC6-CoA + Acetyl-CoA <=> CoA + 3-Oxo-OPC8-CoA (R07891, EC 2.3.1.16). Catalysed by acetyl-CoA acyltransferase: YPD8_2538, fadA.
3-Oxo-OPC6-CoA <=> OPC4-CoA. OPC4-CoA + Acetyl-CoA <=> CoA + 3-Oxo-OPC6-CoA (R07895, EC 2.3.1.16). Catalysed by acetyl-CoA acyltransferase: YPD8_2538, fadA.
3-Oxo-OPC4-CoA <=> (+)-7-Isojasmonic acid CoA. (+)-7-Isojasmonic acid CoA + Acetyl-CoA <=> CoA + 3-Oxo-OPC4-CoA (R07899, EC 2.3.1.16). Catalysed by acetyl-CoA acyltransferase: YPD8_2538, fadA.
2-Oxoglutarate <=> L-Glutamate. L-Glutamate + NADP+ + H2O <=> 2-Oxoglutarate + Ammonia + NADPH + H+ (R00248, EC 1.4.1.13, 1.4.1.4). Catalysed by glutamate dehydrogenase (NADP+): gdhA (YPD8_3496); glutamate synthase (NADPH) large chain: YPD8_3126; glutamate synthase (NADPH) small chain: gltD (YPD8_3127).
D-Erythrose 4-phosphate + Glycerone phosphate <=> Sedoheptulose 1,7-bisphosphate. Sedoheptulose 1,7-bisphosphate <=> Glycerone phosphate + D-Erythrose 4-phosphate (R01829, EC 4.1.2.13). Catalysed by fructose-bisphosphate aldolase, class II: fbaA, YPD8_3485.
5'-Methylthioadenosine <=> 5-Methylthio-D-ribose. 5'-Methylthioadenosine + H2O <=> Adenine + 5-Methylthio-D-ribose (R01401, EC 3.2.2.9). Catalysed by adenosylhomocysteine nucleosidase: mtn.
5'-Methylthioadenosine <=> S-Methyl-5-thio-D-ribose 1-phosphate. 5'-Methylthioadenosine + Orthophosphate <=> Adenine + S-Methyl-5-thio-D-ribose 1-phosphate (R01402, EC 2.4.2.28). Catalysed by purine-nucleoside/S-methyl-5'-thioadenosine phosphorylase / adenosine deaminase: YPD8_2864.
4-Methylthio-2-oxobutanoic acid <=> L-Methionine. 4-Methylthio-2-oxobutanoic acid + L-Glutamate <=> L-Methionine + 2-Oxoglutarate (R07396, EC 2.6.1.57). Catalysed by aromatic-amino-acid transaminase: tyrB.
Acetoacetyl-CoA + Acetyl-CoA <=> (S)-3-Hydroxy-3-methylglutaryl-CoA. (S)-3-Hydroxy-3-methylglutaryl-CoA + CoA <=> Acetyl-CoA + H2O + Acetoacetyl-CoA (R01978, EC 2.3.3.10). Catalysed by hydroxymethylglutaryl-CoA synthase: YPD8_1280.
trans-Anhydromevalonate 5-phosphate <=> Isopentenyl phosphate. trans-Anhydromevalonate 5-phosphate <=> Isopentenyl phosphate + CO2 (R12895, EC 4.1.1.126). Catalysed by flavin prenyltransferase: ubiX.
5-Oxopentanoate <=> Glutarate. 5-Oxopentanoate + NAD+ + H2O <=> Glutarate + NADH + H+ (R02401, EC 1.2.1.20). Catalysed by succinate-semialdehyde dehydrogenase / glutarate-semialdehyde dehydrogenase: YPD8_1005, gabD.
L-Lysine <=> D-Lysine (R00460, EC 5.1.1.10). Catalysed by amino-acid racemase: YPD8_2526; amino-acid racemase: alr (YPD8_2052).
L-2-Aminoadipate <=> 2-Oxoadipate. L-2-Aminoadipate + 2-Oxoglutarate <=> 2-Oxoadipate + L-Glutamate (R01939, EC 2.6.1.39). Catalysed by 2-aminoadipate transaminase: YPD8_1845.
2-Oxoadipate <=> (R)-2-Hydroxyglutarate. 2-Oxoadipate + Oxygen <=> (R)-2-Hydroxyglutarate + CO2 (R13011, EC 1.13.11.93). Catalysed by 2-oxoadipate dioxygenase/decarboxylase: YPD8_0906.
(R)-2-Hydroxyglutarate <=> 2-Oxoglutarate (R13036, EC 1.1.-.-). Catalysed by (R)-2-hydroxyglutarate dehydrogenase: YPD8_1500.
Hydrogenobyrinate a,c diamide <=> Cob(II)yrinate a,c diamide. Hydrogenobyrinate a,c diamide + Cobalt ion + ATP + H2O <=> Cob(II)yrinate a,c diamide + Orthophosphate + ADP + H+ (R05227, EC 6.6.1.2). Catalysed by cobaltochelatase CobS: cobS (YPD8_pMT0055).
Hydroxypyruvate <=> D-Glycerate. D-Glycerate + NAD+ <=> Hydroxypyruvate + NADH + H+ (R01388, EC 1.1.1.81). Catalysed by glyoxylate/hydroxypyruvate/2-ketogluconate reductase: YPD8_3596.
D-Glycerate <=> 2-Phospho-D-glycerate. D-Glycerate + ATP <=> 2-Phospho-D-glycerate + ADP (R08572, EC 2.7.1.165). Catalysed by glycerate 2-kinase: glxK (YPD8_3505).
alpha-D-Glucose 6-phosphate <=> beta-D-Glucose 6-phosphate (R02739, EC 5.1.3.15). Catalysed by glucose-6-phosphate 1-epimerase: YPD8_1653.
2-Phosphoglycolate <=> Glycolate. 2-Phosphoglycolate + H2O <=> Glycolate + Orthophosphate (R01334, EC 3.1.3.18). Catalysed by phosphoglycolate phosphatase: gph (YPD8_0143).
Glyoxylate + L-Glutamate <=> 2-Oxoglutarate + Glycine. Glycine + 2-Oxoglutarate <=> Glyoxylate + L-Glutamate (R00372, EC 2.6.1.-). Catalysed by 2-aminoadipate transaminase: YPD8_1845.
Glyoxylate <=> Glycine. L-Alanine + Glyoxylate <=> Pyruvate + Glycine (R00369, EC 2.6.1.-). Catalysed by 2-aminoadipate transaminase: YPD8_1845.
Hydroxypyruvate <=> D-Glycerate. D-Glycerate + NADP+ <=> Hydroxypyruvate + NADPH + H+ (R01392, EC 1.1.1.79, 1.1.1.81). Catalysed by glyoxylate/hydroxypyruvate/2-ketogluconate reductase: YPD8_3596.
Uridine <=> alpha-D-Ribose 1-phosphate. Uridine + Orthophosphate <=> Uracil + alpha-D-Ribose 1-phosphate (R01876, EC 2.4.2.3). Catalysed by uridine phosphorylase: udp (YPD8_3335).
D-Xylulose <=> D-Xylulose 5-phosphate. ATP + D-Xylulose <=> ADP + D-Xylulose 5-phosphate (R01639, EC 2.7.1.17). Catalysed by xylulokinase: YPD8_1004, xylB (YPD8_3560).
Cob(II)yrinate a,c diamide <=> Adenosyl cobyrinate a,c diamide. 2 ATP + 2 Cob(II)yrinate a,c diamide + [Reduced NADPH---hemoprotein reductase] <=> 2 Triphosphate + 2 Adenosyl cobyrinate a,c diamide + [Oxidized NADPH---hemoprotein reductase] (R12184, EC 2.5.1.17). Catalysed by cob(I)alamin adenosyltransferase: btuR (YPD8_1334).
5-Carboxy-2-pentenoyl-CoA <=> (3S)-3-Hydroxyadipyl-CoA. 5-Carboxy-2-pentenoyl-CoA + H2O <=> (3S)-3-Hydroxyadipyl-CoA (R06942, EC 4.2.1.17). Catalysed by 3-hydroxyacyl-CoA dehydrogenase / enoyl-CoA hydratase / 3-hydroxybutyryl-CoA epimerase: faoA; 3-hydroxyacyl-CoA dehydrogenase / enoyl-CoA hydratase / 3-hydroxybutyryl-CoA epimerase / enoyl-CoA isomerase: fadB.
(3S)-3-Hydroxyadipyl-CoA <=> 3-Oxoadipyl-CoA. (3S)-3-Hydroxyadipyl-CoA + NAD+ <=> 3-Oxoadipyl-CoA + NADH + H+ (R06941, EC 1.1.1.35). Catalysed by 3-hydroxyacyl-CoA dehydrogenase / enoyl-CoA hydratase / 3-hydroxybutyryl-CoA epimerase: faoA; 3-hydroxyacyl-CoA dehydrogenase / enoyl-CoA hydratase / 3-hydroxybutyryl-CoA epimerase / enoyl-CoA isomerase: fadB.
3-Oxoadipyl-CoA <=> Succinyl-CoA. Succinyl-CoA + Acetyl-CoA <=> CoA + 3-Oxoadipyl-CoA (R00829, EC 2.3.1.16). Catalysed by acetyl-CoA acyltransferase: YPD8_2538, fadA.
3,4-Dihydroxy-L-phenylalanine <=> 4,5-seco-Dopa. 3,4-Dihydroxy-L-phenylalanine + Oxygen <=> 4,5-seco-Dopa (R08836, EC 1.13.11.-). Catalysed by 4,5-DOPA dioxygenase extradiol: YPD8_0571.
Coproporphyrin III <=> Fe-coproporphyrin III. Fe-coproporphyrin III + 2 H+ <=> Coproporphyrin III + Fe2+ (R11329, EC 4.99.1.9). Catalysed by protoporphyrin/coproporphyrin ferrochelatase: hemH.
L-Leucine <=> 4-Methyl-2-oxopentanoate. L-Leucine + 2-Oxoglutarate <=> 4-Methyl-2-oxopentanoate + L-Glutamate (R01090, EC 2.6.1.42). Catalysed by branched-chain amino acid aminotransferase: ilvE.
Oxaloacetate <=> L-Aspartate. L-Aspartate + 2-Oxoglutarate <=> Oxaloacetate + L-Glutamate (R00355, EC 2.6.1.1). Catalysed by aspartate aminotransferase: aspC.
Pyruvate <=> L-Alanine. L-Alanine + 2-Oxoglutarate <=> Pyruvate + L-Glutamate (R00258, EC 2.6.1.2). Catalysed by alanine-synthesizing transaminase: aat (YPD8_2149).
N-Acetyl-L-citrulline <=> L-Citrulline. N-Acetyl-L-citrulline + H2O <=> Acetate + L-Citrulline (R09107, EC 3.5.1.16). Catalysed by acetylornithine deacetylase: argE.
Indoleglycerol phosphate <=> Indole. Indoleglycerol phosphate <=> Indole + D-Glyceraldehyde 3-phosphate (R02340, EC 4.2.1.20). Catalysed by tryptophan synthase alpha chain: trpA; tryptophan synthase beta chain: trpB.
Acetate <=> Acetyl-CoA. ATP + Acetate + CoA <=> AMP + Diphosphate + Acetyl-CoA (R00235, EC 6.2.1.1). Catalysed by acetyl-CoA synthetase: acs (YPD8_0225).
CO2 <=> Formate. CO2 + Hydrogen <=> Formate (R12754, EC 1.17.98.5). Catalysed by formate dehydrogenase (hydrogenase) / hydrogen-dependent carbon dioxide reductase: fdhF (YPD8_0300).
5,10-Methylenetetrahydrofolate <=> 5-Methyltetrahydrofolate. 5-Methyltetrahydrofolate + NAD+ <=> 5,10-Methylenetetrahydrofolate + NADH + H+ (R07168, EC 1.5.1.54). Catalysed by methylenetetrahydrofolate reductase (NADH): metF (YPD8_0103), YPD8_0255.
L-Lysine <=> Cadaverine. L-Lysine <=> Cadaverine + CO2 (R00462, EC 4.1.1.18). Catalysed by lysine decarboxylase: YPD8_1588.
Thiamin monophosphate <=> Thiamine. Thiamin monophosphate + H2O <=> Thiamine + Orthophosphate (R02135, EC 3.1.3.1, 3.1.3.100). Catalysed by alkaline phosphatase: phoA; ribosome biogenesis GTPase / thiamine phosphate phosphatase: YPD8_0318.
L-Tryptophan <=> Tryptamine. L-Tryptophan <=> Tryptamine + CO2 (R00685, EC 4.1.1.105, 4.1.1.28). Catalysed by aromatic-L-amino-acid/L-tryptophan decarboxylase: YPD8_1086.
(S)-Allantoin <=> Allantoate. (S)-Allantoin + H2O <=> Allantoate (R02425, EC 3.5.2.5). Catalysed by allantoinase: YPD8_2311.
L-Threonine <=> 2-Oxobutanoate. L-Threonine <=> 2-Oxobutanoate + Ammonia (R00996, EC 4.3.1.19). Catalysed by threonine dehydratase: ilvA (YPD8_3434), YPD8_3607.
(Gal)1 (GlcNAc)2 (S)1 <=> (Gal)1 (GlcNAc)1 (S)1. G13074 + H2O <=> G01391 + N-Acetyl-D-glucosamine (R07809, EC 3.2.1.52). Catalysed by hexosaminidase: YPD8_2304.
(Gal)1 (GlcNAc)2 (S)2 <=> (Gal)1 (GlcNAc)1 (S)1. G13073 + H2O <=> G01391 + N-Acetyl-D-glucosamine 6-sulfate (R07810, EC 3.2.1.52). Catalysed by hexosaminidase: YPD8_2304.
7,8-Dihydroneopterin 3'-triphosphate <=> 6-Pyruvoyltetrahydropterin. 7,8-Dihydroneopterin 3'-triphosphate <=> 6-Pyruvoyltetrahydropterin + Triphosphate (R04286, EC 4.2.3.12). Catalysed by 6-pyruvoyltetrahydropterin/6-carboxytetrahydropterin synthase: YPD8_2955.
N-Acetyl-D-mannosamine <=> N-Acetyl-D-mannosamine 6-phosphate. ATP + N-Acetyl-D-mannosamine <=> ADP + N-Acetyl-D-mannosamine 6-phosphate (R02705, EC 2.7.1.60). Catalysed by N-acylmannosamine kinase: YPD8_2640.
L-Tyrosine <=> Tyramine. L-Tyrosine <=> Tyramine + CO2 (R00736, EC 4.1.1.28). Catalysed by aromatic-L-amino-acid/L-tryptophan decarboxylase: YPD8_1086.
Ammonia <=> L-Glutamine. ATP + L-Glutamate + Ammonia <=> ADP + Orthophosphate + L-Glutamine (R00253, EC 6.3.1.2). Catalysed by glutamine synthetase: glnA (YPD8_0025).
(2R)-3-Sulfolactate <=> 3-Sulfopyruvate. (2R)-3-Sulfolactate + NAD+ <=> 3-Sulfopyruvate + NADH + H+ (R07136, EC 1.1.1.37). Catalysed by malate dehydrogenase: mdh.
3-Oxopropanoate <=> Acetyl-CoA. 3-Oxopropanoate + CoA + NAD+ <=> Acetyl-CoA + CO2 + NADH + H+ (R00705, EC 1.2.1.18, 1.2.1.27). Catalysed by malonate-semialdehyde dehydrogenase (acetylating) / methylmalonate-semialdehyde dehydrogenase: YPD8_2253.
3-Oxopropanoate <=> Acetyl-CoA. 3-Oxopropanoate + CoA + NADP+ <=> Acetyl-CoA + CO2 + NADPH + H+ (R00706, EC 1.2.1.18). Catalysed by malonate-semialdehyde dehydrogenase (acetylating) / methylmalonate-semialdehyde dehydrogenase: YPD8_2253.
O-Phospho-L-homoserine <=> L-Threonine. O-Phospho-L-homoserine + H2O <=> L-Threonine + Orthophosphate (R01466, EC 4.2.3.1). Catalysed by threonine synthase: thrC (YPD8_0401).
Reduced FMN <=> FMN. Reduced FMN + NAD+ <=> FMN + NADH + H+ (R05705, EC 1.5.1.36, 1.5.1.41). Catalysed by flavin reductase (NADH): hpaC (YPD8_1986); NAD(P)H-flavin reductase: YPD8_3318.
Ascorbate <=> L-Ascorbate 6-phosphate. Protein N(pi)-phospho-L-histidine + Ascorbate <=> Protein histidine + L-Ascorbate 6-phosphate (R07671, EC 2.7.1.194). Catalysed by ascorbate PTS system EIIA or EIIAB component: YPD8_2140; ascorbate PTS system EIIC component: ulaA (YPD8_2503).
L-Xylulose 5-phosphate <=> L-Ribulose 5-phosphate. L-Ribulose 5-phosphate <=> L-Xylulose 5-phosphate (R03244, EC 5.1.3.22). Catalysed by L-ribulose-5-phosphate 3-epimerase: sgbU (YPD8_2920).
L-Ribulose 5-phosphate <=> D-Xylulose 5-phosphate (R05850, EC 5.1.3.4). Catalysed by L-ribulose-5-phosphate 4-epimerase: araD (YPD8_1350), araD (YPD8_2913).
1-Dephospho-KDO2-lipid A <=> 1-PEtN-KDO2-lipid A. Phosphatidylethanolamine + 1-Dephospho-KDO2-lipid A <=> Diacylglycerol + 1-PEtN-KDO2-lipid A (R12202, EC 2.7.8.43). Catalysed by lipid A ethanolaminephosphotransferase: YPD8_1472.
L-Serine <=> Pyruvate. L-Serine <=> Pyruvate + Ammonia (R00220, EC 4.3.1.17, 4.3.1.19). Catalysed by L-serine dehydratase: YPD8_1985; threonine dehydratase: ilvA, YPD8_3607.
8-Amino-7-(carboxyamino)nonanoate <=> Dethiobiotin. 8-Amino-7-(carboxyamino)nonanoate + ATP <=> Dethiobiotin + ADP + Orthophosphate (R12934, EC 6.3.3.3). Catalysed by dethiobiotin synthetase: bioD.
Decaprenol phosphate + UDP-N-acetyl-D-glucosamine <=> GlcNAc-pyrophosphoryldecaprenol. UDP-N-acetyl-D-glucosamine + Decaprenol phosphate <=> UMP + GlcNAc-pyrophosphoryldecaprenol (R12075, EC 2.7.8.35). Catalysed by UDP-GlcNAc:undecaprenyl-phosphate/decaprenyl-phosphate GlcNAc-1-phosphate transferase: YPD8_3412.
1D-myo-Inositol 3-phosphate <=> myo-Inositol. 1D-myo-Inositol 3-phosphate + H2O <=> myo-Inositol + Orthophosphate (R01187, EC 3.1.3.25). Catalysed by myo-inositol-1(or 4)-monophosphatase: YPD8_2411.
5-Hydroxy-L-tryptophan <=> Serotonin. 5-Hydroxy-L-tryptophan <=> Serotonin + CO2 (R02701, EC 4.1.1.28). Catalysed by aromatic-L-amino-acid/L-tryptophan decarboxylase: YPD8_1086.
3,4-Dihydroxy-L-phenylalanine <=> Dopamine. 3,4-Dihydroxy-L-phenylalanine <=> Dopamine + CO2 (R02080, EC 4.1.1.28). Catalysed by aromatic-L-amino-acid/L-tryptophan decarboxylase: YPD8_1086.
6-Phospho-D-gluconate <=> 2-Dehydro-3-deoxy-6-phospho-D-gluconate. 6-Phospho-D-gluconate <=> 2-Dehydro-3-deoxy-6-phospho-D-gluconate + H2O (R02036, EC 4.2.1.12). Catalysed by phosphogluconate dehydratase: YPD8_2173.
(S)-Malate <=> Pyruvate + CO2. (S)-Malate + NADP+ <=> Pyruvate + CO2 + NADPH + H+ (R00216, EC 1.1.1.40). Catalysed by malate dehydrogenase (oxaloacetate-decarboxylating)(NADP+): YPD8_2653.
sn-Glycerol 3-phosphate <=> 1-Acyl-sn-glycerol 3-phosphate. sn-Glycerol 3-phosphate + Acyl-CoA <=> 1-Acyl-sn-glycerol 3-phosphate + CoA (R00851, EC 2.3.1.15). Catalysed by glycerol-3-phosphate O-acyltransferase: plsB (YPD8_0275).
1-Acyl-sn-glycerol 3-phosphate <=> Phosphatidate. Phosphatidate + CoA <=> 1-Acyl-sn-glycerol 3-phosphate + Acyl-CoA (R02241, EC 2.3.1.51). Catalysed by 1-acyl-sn-glycerol-3-phosphate acyltransferase: YPD8_0583.
(S)-1-Pyrroline-5-carboxylate <=> L-Proline. L-Proline + NAD+ <=> (S)-1-Pyrroline-5-carboxylate + NADH + H+ (R01248, EC 1.5.1.2). Catalysed by pyrroline-5-carboxylate reductase: proC.
1,6-Anhydro-N-acetyl-beta-muramate <=> N-Acetylmuramic acid 6-phosphate. ATP + 1,6-Anhydro-N-acetyl-beta-muramate + H2O <=> ADP + N-Acetylmuramic acid 6-phosphate (R12755, EC 2.7.1.170). Catalysed by anhydro-N-acetylmuramic acid kinase: YPD8_1468.
Prephenate <=> L-Arogenate. Oxaloacetate + L-Arogenate <=> L-Aspartate + Prephenate (R01731, EC 2.6.1.57). Catalysed by aromatic-amino-acid transaminase: tyrB.
Pectin <=> Pectate. Pectin + n H2O <=> n Methanol + Pectate (R02362, EC 3.1.1.11). Catalysed by pectinesterase: YPD8_0366.
L-Ornithine <=> D-Ornithine (R00672, EC 5.1.1.10). Catalysed by amino-acid racemase: YPD8_2526; amino-acid racemase: alr.
L-Arogenate <=> L-Phenylalanine. L-Arogenate <=> L-Phenylalanine + H2O + CO2 (R00691, EC 4.2.1.51, 4.2.1.91). Catalysed by cyclohexadienyl dehydratase: YPD8_2928; prephenate dehydratase: YPD8_2872; chorismate mutase / prephenate dehydratase: YPD8_2869.
L-Ornithine <=> Putrescine. L-Ornithine <=> Putrescine + CO2 (R00670, EC 4.1.1.17). Catalysed by ornithine decarboxylase: speC (YPD8_0721).
N-Acylsphingosine <=> Glucosylceramide. UDP-glucose + N-Acylsphingosine <=> UDP + Glucosylceramide (R01497, EC 2.4.1.80). Catalysed by ceramide glucosyltransferase: YPD8_1801.
Hexadecanoic acid <=> Palmitoyl-CoA. ATP + Hexadecanoic acid + CoA <=> AMP + Palmitoyl-CoA + Diphosphate (R01280, EC 6.2.1.3). Catalysed by long-chain-fatty-acid---CoA ligase: YPD8_0471, YPD8_1716.
Ubiquinone + NADH + H+ => Ubiquinol + NAD+. Ubiquinone + NADH + H+ + 4 H+ <=> Ubiquinol + NAD+ + 4 H+ (R11945, EC 7.1.1.2). Catalysed by NADH-quinone oxidoreductase subunit A: nuoA (YPD8_2151); NADH-quinone oxidoreductase subunit B: YPD8_2152; NADH-quinone oxidoreductase subunit E: nuoE (YPD8_2154); NADH-quinone oxidoreductase subunit F: nuoF (YPD8_2155); NADH-quinone oxidoreductase subunit G: nuoG (YPD8_2156); NADH-quinone oxidoreductase subunit H: nuoH (YPD8_2157); NADH-quinone oxidoreductase subunit I: nuoI (YPD8_2158); NADH-quinone oxidoreductase subunit J: nuoJ (YPD8_2159); NADH-quinone oxidoreductase subunit K: nuoK (YPD8_2160); NADH-quinone oxidoreductase subunit L: nuoL (YPD8_2161); NADH-quinone oxidoreductase subunit M: nuoM (YPD8_2162); NADH-quinone oxidoreductase subunit N: nuoN (YPD8_2163); NADH-quinone oxidoreductase subunit C/D: YPD8_2153.
D-Ribose 5-phosphate <=> 5-Phospho-alpha-D-ribose 1-diphosphate. ATP + D-Ribose 5-phosphate <=> AMP + 5-Phospho-alpha-D-ribose 1-diphosphate (R01049, EC 2.7.6.1). Catalysed by ribose-phosphate pyrophosphokinase: prsA (YPD8_1772).
2-Oxoadipate <=> Glutaryl-CoA. 2-Oxoadipate + CoA + NAD+ <=> Glutaryl-CoA + CO2 + NADH + H+ (R01933, EC 1.2.1.-). Catalysed by dihydrolipoyl dehydrogenase: YPD8_3001, YPD8_3453; 2-oxoglutarate dehydrogenase E2 component (dihydrolipoamide succinyltransferase): sucB.
Cadaverine <=> N-Hydroxycadaverine. Cadaverine + FADH2 + Oxygen <=> N-Hydroxycadaverine + FAD + H2O (R13598, EC 1.14.13.-). Catalysed by putrescine/cadaverine/1,3-diaminopropane N-hydroxylase: alcA (YPD8_1587).
N-Hydroxycadaverine <=> N1-Hydroxy-N1-succinylcadaverine. N-Hydroxycadaverine + Succinyl-CoA <=> N1-Hydroxy-N1-succinylcadaverine + CoA (R13599, EC 2.3.1.-). Catalysed by hydroxycadaverine acyltransferase: YPD8_1586.
Malonyl-[acyl-carrier protein] + Hexadecanoyl-[acp] <=> 3-Oxostearoyl-[acp]. Hexadecanoyl-[acp] + Malonyl-[acyl-carrier protein] <=> 3-Oxostearoyl-[acp] + Acyl-carrier protein + CO2 (R07762, EC 2.3.1.179, 2.3.1.41). Catalysed by 3-oxoacyl-[acyl-carrier-protein] synthase I: YPD8_1278, fabB; 3-oxoacyl-[acyl-carrier-protein] synthase II: fabF, YPD8_2129.
3-Oxostearoyl-[acp] <=> (3R)-3-Hydroxyoctadecanoyl-[acyl-carrier protein]. 3-Oxostearoyl-[acp] + NADPH + H+ <=> (3R)-3-Hydroxyoctadecanoyl-[acyl-carrier protein] + NADP+ (R07763, EC 1.1.1.100). Catalysed by 3-oxoacyl-[acyl-carrier protein] reductase: YPD8_1279, fabG.
(3R)-3-Hydroxyoctadecanoyl-[acyl-carrier protein] <=> (2E)-Octadecenoyl-[acp]. (3R)-3-Hydroxyoctadecanoyl-[acyl-carrier protein] <=> (2E)-Octadecenoyl-[acp] + H2O (R07764, EC 2.3.1.-, 4.2.1.-). Catalysed by 3-hydroxyacyl-[acyl-carrier-protein] dehydratase: fabZ.
Octanoic acid <=> [Lipoyl-carrier protein E2]-N6-octanoyl-L-lysine. ATP + Octanoic acid + Lipoyl-carrier protein E2 <=> [Lipoyl-carrier protein E2]-N6-octanoyl-L-lysine + AMP + Diphosphate (R12429, EC 6.3.1.20). Catalysed by lipoate---protein ligase: lplA (YPD8_1507).
Retinol <=> Retinal. Retinol + NAD+ <=> Retinal + NADH + H+ (R02124, EC 1.1.1.1). Catalysed by S-(hydroxymethyl)glutathione dehydrogenase / alcohol dehydrogenase: adhC (YPD8_1613).
CoA <=> Acyl-carrier protein. CoA + Apo-[acyl-carrier protein] <=> Adenosine 3',5'-bisphosphate + Acyl-carrier protein (R01625, EC 2.7.8.7). Catalysed by holo-[acyl-carrier protein] synthase: acpS (YPD8_2384); enterobactin synthetase component D / holo-[acyl-carrier protein] synthase: YPD8_1538.
Acyl-carrier protein <=> Pantetheine 4'-phosphate. Acyl-carrier protein + H2O <=> Pantetheine 4'-phosphate + Apo-[acyl-carrier protein] (R01623, EC 3.1.4.14). Catalysed by acyl carrier protein phosphodiesterase: YPD8_2791.
Pantetheine 4'-phosphate <=> Dephospho-CoA. Dephospho-CoA + H2O <=> Pantetheine 4'-phosphate + AMP (R03036, EC 3.6.1.9). Catalysed by nucleoside triphosphate diphosphatase: YPD8_2960.
(S)-3-Hydroxybutanoyl-CoA <=> (R)-3-Hydroxybutanoyl-CoA (R03276, EC 5.1.2.3). Catalysed by 3-hydroxyacyl-CoA dehydrogenase / enoyl-CoA hydratase / 3-hydroxybutyryl-CoA epimerase: faoA; 3-hydroxyacyl-CoA dehydrogenase / enoyl-CoA hydratase / 3-hydroxybutyryl-CoA epimerase / enoyl-CoA isomerase: fadB.
Crotonoyl-CoA <=> Butanoyl-CoA. Butanoyl-CoA + NAD+ <=> Crotonoyl-CoA + NADH + H+ (R01171, EC 1.3.1.44). Catalysed by enoyl-[acyl-carrier protein] reductase / trans-2-enoyl-CoA reductase (NAD+): YPD8_3618.
3-Oxopropanoate <=> beta-Alanine. beta-Alanine + 2-Oxoglutarate <=> 3-Oxopropanoate + L-Glutamate (R00908, EC 2.6.1.19). Catalysed by 4-aminobutyrate aminotransferase: goaG.
Propanoyl-CoA <=> Propanoyl phosphate. Propanoyl-CoA + Orthophosphate <=> Propanoyl phosphate + CoA (R00921, EC 2.3.1.8). Catalysed by phosphate acetyltransferase: pta.
Propanoyl-CoA <=> 2-Methylacetoacetyl-CoA. Propanoyl-CoA + Acetyl-CoA <=> CoA + 2-Methylacetoacetyl-CoA (R00927, EC 2.3.1.16). Catalysed by acetyl-CoA acyltransferase: YPD8_2538, fadA.
2,5-Dichloro-4-oxohex-2-enedioate <=> 2,5-Dichloro-carboxymethylenebut-2-en-4-olide. 2,5-Dichloro-carboxymethylenebut-2-en-4-olide + H2O <=> 2,5-Dichloro-4-oxohex-2-enedioate (R06835, EC 3.1.1.45). Catalysed by carboxymethylenebutenolidase: YPD8_3336.

This pathway is Metabolic pathways - Yersinia pestis D182038.
KEGG pathway ypx01100
